Pathway: Thiamine metabolism - Haemophilus influenzae PittGG (nontypeable)
KEGG pathway hiq00730
Organism: Haemophilus influenzae PittGG (nontypeable) (Prokaryotes > Bacteria > other Gammaproteobacteria > Haemophilus)
Projected from a reference pathway through KEGG orthologs, so not all of it need apply to this organism.
Only part of this genome's gene assignments is listed here.
Class: Metabolism > Metabolism of cofactors and vitamins

Thiamine salvage pathway, HMP/HET => TMP (module M00899, partly present)
1) 5-(2-Hydroxyethyl)-4-methylthiazole => 4-Methyl-5-(2-phosphooxyethyl)thiazole. ATP + 5-(2-Hydroxyethyl)-4-methylthiazole <=> ADP + 4-Methyl-5-(2-phosphooxyethyl)thiazole (R04448, EC 2.7.1.50). Catalysed by hydroxyethylthiazole kinase: CGSHiGG_05260.
2) New starting compound: 4-Amino-5-hydroxymethyl-2-methylpyrimidine => 4-Amino-2-methyl-5-(phosphooxymethyl)pyrimidine. Reaction R03471.
3) 4-Amino-2-methyl-5-(phosphooxymethyl)pyrimidine => 4-Amino-5-hydroxymethyl-2-methylpyrimidine diphosphate. Reaction R04509.
4) 4-Amino-5-hydroxymethyl-2-methylpyrimidine diphosphate + 4-Methyl-5-(2-phosphooxyethyl)thiazole => Thiamin monophosphate. 4-Amino-5-hydroxymethyl-2-methylpyrimidine diphosphate + 4-Methyl-5-(2-phosphooxyethyl)thiazole <=> Diphosphate + Thiamin monophosphate (R03223, EC 2.5.1.3). Catalysed by thiamine-phosphate pyrophosphorylase: CGSHiGG_05275.

Further reactions
Adenylyl-[sulfur-carrier protein] => Thiocarboxy-[sulfur-carrier protein]. [Enzyme]-S-sulfanylcysteine + Adenylyl-[sulfur-carrier protein] + Reduced acceptor <=> AMP + Thiocarboxy-[sulfur-carrier protein] + [Enzyme]-cysteine + Acceptor (R07461, EC 2.8.1.4). Catalysed by tRNA uracil 4-sulfurtransferase: CGSHiGG_01065.
4-Amino-5-hydroxymethyl-2-methylpyrimidine diphosphate + 2-(2-Carboxy-4-methylthiazol-5-yl)ethyl phosphate => Thiamin monophosphate. 4-Amino-5-hydroxymethyl-2-methylpyrimidine diphosphate + 2-(2-Carboxy-4-methylthiazol-5-yl)ethyl phosphate <=> Thiamin monophosphate + Diphosphate + CO2 (R10712, EC 2.5.1.3). Catalysed by thiamine-phosphate pyrophosphorylase: CGSHiGG_05275.
Thiamin monophosphate => Thiamin diphosphate. ATP + Thiamin monophosphate <=> ADP + Thiamin diphosphate (R00617, EC 2.7.4.16). Catalysed by thiamine-monophosphate kinase: CGSHiGG_01435.
Thiamin monophosphate => Thiamine. Thiamin monophosphate + H2O <=> Thiamine + Orthophosphate (R02135, EC 3.1.3.100). Catalysed by ribosome biogenesis GTPase / thiamine phosphate phosphatase: CGSHiGG_02320.
Thiamin diphosphate => Thiamin monophosphate. Thiamin diphosphate + H2O <=> Thiamin monophosphate + Orthophosphate (R00615, EC 3.6.1.-). Catalysed by ribosome biogenesis GTPase / thiamine phosphate phosphatase: CGSHiGG_02320.
Thiamin diphosphate => Thiamin triphosphate. Thiamin diphosphate + ADP <=> Thiamin triphosphate + AMP (R11319, EC 2.7.4.3). Catalysed by adenylate kinase: CGSHiGG_04555.
Thiamine => 4-Amino-5-hydroxymethyl-2-methylpyrimidine + 5-(2-Hydroxyethyl)-4-methylthiazole. Thiamine + H2O <=> 4-Amino-5-hydroxymethyl-2-methylpyrimidine + 5-(2-Hydroxyethyl)-4-methylthiazole + H+ (R02133, EC 3.5.99.2). Catalysed by thiaminase (transcriptional activator TenA): CGSHiGG_04595.
4-Amino-5-aminomethyl-2-methylpyrimidine => 4-Amino-5-hydroxymethyl-2-methylpyrimidine. 4-Amino-5-aminomethyl-2-methylpyrimidine + H2O <=> 4-Amino-5-hydroxymethyl-2-methylpyrimidine + Ammonia (R09993, EC 3.5.99.2). Catalysed by thiaminase (transcriptional activator TenA): CGSHiGG_04595.
D-Glyceraldehyde 3-phosphate + Pyruvate => 1-Deoxy-D-xylulose 5-phosphate. Pyruvate + D-Glyceraldehyde 3-phosphate <=> 1-Deoxy-D-xylulose 5-phosphate + CO2 (R05636, EC 2.2.1.7). Catalysed by 1-deoxy-D-xylulose-5-phosphate synthase: CGSHiGG_01080.
[Enzyme]-cysteine + L-Cysteine => [Enzyme]-S-sulfanylcysteine. [Enzyme]-cysteine + L-Cysteine <=> [Enzyme]-S-sulfanylcysteine + L-Alanine (R07460, EC 2.8.1.7). Catalysed by cysteine desulfurase: CGSHiGG_04700.
